Serinicoccus-marinus (paromita98/RECONSTRUCTION-OF-GENOME-SCALE-METABOLIC-MODEL): naringenin biosynthesis (engineered)
Organism: Serinicoccus marinus
3 reactions and 4 genes.

- L-Phenylalanine → NH3 + (E)-Cinnamate in the cytosol. L-phenylalanine ammonia-lyase (trans-cinnamate-forming) (EC 4.3.1.23, 4.3.1.25), encoded by NZ_CP043808_1_3081858_3080299. KEGG R00697; MetaNetX MNXR106649.
- L-Tyrosine → NH3 + 4-Coumarate in the cytosol. L-tyrosine ammonia-lyase (trans-p-hydroxycinnamate-forming) (EC 4.3.1.23, 4.3.1.25), encoded by NZ_CP043808_1_3081858_3080299. KEGG R00737; MetaNetX MNXR106661.
- ATP + CoA + Ferulate → PPi + H+ + AMP + Feruloyl-CoA in the cytosol. Ferulate:CoA ligase (AMP-forming) (EC 6.2.1.34), encoded by NZ_CP043808_1_105929_107392 or NZ_CP043808_1_2447642_2446161 or NZ_CP043808_1_2898761_2900296. KEGG R02194; MetaNetX MNXR99582.

Genes: NZ_CP043808_1_3081858_3080299, NZ_CP043808_1_105929_107392, NZ_CP043808_1_2447642_2446161, NZ_CP043808_1_2898761_2900296